Organism: Saccharomyces cerevisiae S288C
Source: YMDB

Proteins:
Probable 1-acyl-sn-glycerol-3-phosphate acyltransferase (SLC1, YDL052C, P33333); Glycerol-3-phosphate O-acyltransferase 1 (GPT1, YBL011W, P32784); Glycerol-3-phosphate O-acyltransferase 2 (GPT2, YKR067W, P36148); Lysophospholipid acyltransferase (ALE1, YOR175C, Q08548); CDP-diacylglycerol--glycerol-3-phosphate 3-phosphatidyltransferase (PGS1, YCL004W, P25578); Phosphatidate cytidylyltransferase (CDS1, YBR029C, P38221); Cardiolipin synthase (CRD1, YDL142C, Q07560); Lipase 5 (TGL5, YOR081C, Q12043); Lipase 4 (TGL4, YKR089C, P36165); Phosphatidylglycerophosphatase GEP4, mitochondrial (GEP4, YHR100C, P38812); Taz1p (N1NWI7); Cld1p (N1P9W4); Mitochondrial distribution and morphology protein 35 (MDM35, YKL053C-A, O60200); Mitochondrial distribution and morphology protein 10 (MDM10, YAL010C, P18409); Maintenance of mitochondrial morphology protein 1 (MMM1, YLL006W, P41800); Mitochondrial distribution and morphology protein 34 (MDM34, YGL219C, P53083); Phosphatidate cytidylyltransferase, mitochondrial (TAM41, YGR046W, P53230); Protein UPS1, mitochondrial (UPS1, YLR193C, Q05776); Lysophosphatidic acid:oleoyl-CoA acyltransferase 1 (LOA1, YPR139C, Q06508); Mitochondrial distribution and morphology protein 12 (MDM12, YOL009C, Q92328)

Metabolites:
Coenzyme A; Glycerol 3-phosphate; Pyrophosphate; LPA(16:0/0:0); Cytidine triphosphate; Palmityl-CoA; Dihydroxyacetone phosphate; Cytidine monophosphate; NADPH; NADP; hexadec-2-enoyl-CoA; palmitoyl-CoA; hydron; water; phosphate; PA(16:0/16:1(9Z)); CL(12:0/12:0/18:1(11Z)/30:0); 1-MLCL(0:0/16:0/16:0/16:0); 2-MLCL(16:0/16:0/16:0/0:0); CDP-DG(12:0/12:0); CDP-DG(18:1(11Z)/30:0); PA(12:0/12:0); PG(12:0/12:0); Glycerone phosphate; PGP(12:0/12:0)

Reactions of these enzymes among the pathway's metabolites:
1. PA(12:0/12:0) + Hydrogen Ion + Cytidine triphosphate => Pyrophosphate + CDP-DG(12:0/12:0); enzyme: Phosphatidate cytidylyltransferase (CDS1), Phosphatidate cytidylyltransferase, mitochondrial (TAM41)
2. CDP-DG(12:0/12:0) + Glycerol 3-phosphate => PGP(12:0/12:0) + Hydrogen Ion + Cytidine monophosphate; enzyme: CDP-diacylglycerol--glycerol-3-phosphate 3-phosphatidyltransferase (PGS1)
3. PGP(12:0/12:0) + Water => Phosphate + PG(12:0/12:0); enzyme: Phosphatidylglycerophosphatase GEP4, mitochondrial (GEP4)
4. PG(12:0/12:0) + CDP-DG(18:1(11Z)/30:0) => Cytidine monophosphate + Hydrogen Ion + CL(12:0/12:0/18:1(11Z)/30:0); enzyme: Cardiolipin synthase (CRD1)
5. CL(12:0/12:0/18:1(11Z)/30:0) => 1-MLCL(0:0/16:0/16:0/16:0); enzyme: Cld1p (N1P9W4)
6. 2-MLCL(16:0/16:0/16:0/0:0) => CL(12:0/12:0/18:1(11Z)/30:0); enzyme: Taz1p (N1NWI7)

Pathway: Cardiolipin Biosynthesis CL(12:0/12:0/18:1(11Z)/30:0) (PW006035)